Cardiolipin Biosynthesis CL(i-12:0/i-16:0/i-15:0/i-14:0) (SMP0052524, PW053432)

Organism: Homo sapiens
Category: Disease

Summary:
Cardiolipin (CL) is an important component of the inner mitochondrial membrane where it constitutes about 20% of the total lipid composition. It is essential for the optimal function of numerous enzymes that are involved in mitochondrial energy metabolism. (Wikipedia) Cardiolipin biosynthesis occurs mainly in the mitochondria, but there also exists an alternative synthesis route for CDP-diacylglycerol that takes place in the endoplasmic reticulum. This second route may supplement this pathway. All membrane-localized enzymes are coloured dark green in the image. First, dihydroxyacetone phosphate (or glycerone phosphate) from glycolysis is used by the cytosolic enzyme glycerol-3-phosphate dehydrogenase [NAD(+)] to synthesize sn-glycerol 3-phosphate. Second, the mitochondrial outer membrane enzyme glycerol-3-phosphate acyltransferase esterifies an acyl-group to the sn-1 position of sn-glycerol 3-phosphate to form 1-acyl-sn-glycerol 3-phosphate (lysophosphatidic acid or LPA). Third, the enzyme 1-acyl-sn-glycerol-3-phosphate acyltransferase converts LPA into phosphatidic acid (PA or 1,2-diacyl-sn-glycerol 3-phosphate) by esterifying an acyl-group to the sn-2 position of the glycerol backbone. PA is then transferred to the inner mitochondrial membrane to continue cardiolipin synthesis. Fourth, magnesium-dependent phosphatidate cytidylyltransferase catalyzes the conversion of PA into CDP-diacylglycerol. Fifth, CDP-diacylglycerol--glycerol-3-phosphate 3-phosphatidyltransferase synthesizes phosphatidylglycerophosphate (PGP). Sixth, phosphatidylglycerophosphatase and protein-tyrosine phosphatase dephosphorylates PGP to form phosphatidylglycerol (PG). Last, cardiolipin synthase catalyzes the synthesis of cardiolipin by transferring a phosphatidyl group from a second CDP-diacylglycerol to PG. It requires a divalent metal cation cofactor. Newly synthesized cardiolipins undergo remodeling, a process carried out by the enzyme tafazzin. A mutated tafazzin gene disrupts this post-synthetic remodeling and causes Barth syndrome (BTHS), an X-linked human disease (PMID: 16973164). BTHS patients seem to lack acyl specificity and consequently, many potential cardiolipin species can exist (PMID: 16226238).

Steps:
1. NADH + Dihydroxyacetone phosphate + Hydrogen Ion => NAD + Glycerol 3-phosphate; catalysed by Glycerol-3-phosphate dehydrogenase [NAD(+)], cytoplasmic (GPD1)
2. Isododecanoyl-CoA + Glycerol 3-phosphate => Coenzyme A + LPA(i-12:0/0:0); catalysed by Glycerol-3-phosphate acyltransferase 1, mitochondrial (GPAM)
3. LPA(i-12:0/0:0) + Isohexadecanoyl-CoA => Coenzyme A + PA(i-12:0/i-16:0); catalysed by 1-acyl-sn-glycerol-3-phosphate acyltransferase epsilon (AGPAT5)
4. Cytidine triphosphate + PA(i-12:0/i-16:0) => CDP-DG(i-12:0/i-16:0) + Pyrophosphate; catalysed by Phosphatidate cytidylyltransferase 2 (CDS2); EC 2.7.7.41
5. CDP-DG(i-12:0/i-16:0) + Glycerol 3-phosphate => Cytidine monophosphate + PGP(i-12:0/i-16:0); catalysed by CDP-diacylglycerol--glycerol-3-phosphate 3-phosphatidyltransferase, mitochondrial (PGS1); EC 2.7.8.5
6. Water + PGP(i-12:0/i-16:0) => PG(i-12:0/i-16:0) + Phosphate; catalysed by Phosphatidylglycerophosphatase and protein-tyrosine phosphatase 1 (PTPMT1)
7. CDP-DG(i-15:0/i-14:0) + PG(i-12:0/i-16:0) => Cytidine monophosphate + CL(i-12:0/i-16:0/i-15:0/i-14:0); catalysed by Cardiolipin synthase (CRLS1)

Linked pathways:
Glycolysis via Dihydroxyacetone phosphate

Proteins:
Phosphatidate cytidylyltransferase 2 (CDS2, O95674); Cardiolipin synthase (CRLS1, Q9UJA2); CDP-diacylglycerol--glycerol-3-phosphate 3-phosphatidyltransferase, mitochondrial (PGS1, Q32NB8); Glycerol-3-phosphate acyltransferase 1, mitochondrial (GPAM, Q9HCL2); Glycerol-3-phosphate dehydrogenase [NAD(+)], cytoplasmic (GPD1, P21695); Phosphatidylglycerophosphatase and protein-tyrosine phosphatase 1 (PTPMT1, Q8WUK0); 1-acyl-sn-glycerol-3-phosphate acyltransferase epsilon (AGPAT5, Q9NUQ2)

Metabolites:
CDP-DG(i-12:0/i-16:0); CDP-DG(i-15:0/i-14:0); CL(i-12:0/i-16:0/i-15:0/i-14:0); Coenzyme A; Cytidine monophosphate; Cytidine triphosphate; Dihydroxyacetone phosphate; Glycerol 3-phosphate; Hydrogen Ion; Isododecanoyl-CoA; Isohexadecanoyl-CoA; LPA(i-12:0/0:0); NAD; NADH; PA(i-12:0/i-16:0); PG(i-12:0/i-16:0); PGP(i-12:0/i-16:0); Phosphate; Pyrophosphate; Water

References:
PMID 16678169, PMID 21173190, PMID 22409430, PMID 18238778, PMID 16460752, PMID 24549054, PMID 7772607, PMID 14702039, PMID 17974005